One subsystem of EMBL GEMs Bacteroides cellulosilyticus WH2, a genome-scale metabolic model of Bacteroides cellulosilyticus WH2: 124 reactions and 37 genes.
The model file names no subsystems; reactions are grouped by the subsystem or pathway that their identifiers have in BiGG, VMH, KEGG or MetaCyc, so a group may be only a fragment of its pathway.

- 1,2-Diacyl-sn-glycerol (didodecanoyl, n-C12:0) [periplasm] -> 1,2-Diacyl-sn-glycerol (didodecanoyl, n-C12:0) [cytosol]. 1,2 diacylglycerol transport via flipping (periplasm to cytoplasm, n-C12:0), no gene assigned.
- 1,2-Diacyl-sn-glycerol (ditetradecanoyl, n-C14:0) [periplasm] -> 1,2-Diacyl-sn-glycerol (ditetradecanoyl, n-C14:0) [cytosol]. 1,2 diacylglycerol transport via flipping (periplasm to cytoplasm, n-C14:0), no gene assigned.
- 1,2-Diacyl-sn-glycerol (dihexadecanoyl, n-C16:0) [periplasm] -> 1,2-Diacyl-sn-glycerol (dihexadecanoyl, n-C16:0) [cytosol]. 1,2 diacylglycerol transport via flipping (periplasm to cytoplasm, n-C16:0), no gene assigned.
- 1,2-Diacyl-sn-glycerol (dihexadec-9-enoyl, n-C16:1) [periplasm] -> 1,2-Diacyl-sn-glycerol (dihexadec-9-enoyl, n-C16:1) [cytosol]. 1,2 diacylglycerol transport via flipping (periplasm to cytoplasm, n-C16:1), no gene assigned.
- 1,2-Diacyl-sn-glycerol (dioctadecanoyl, n-C18:0) [periplasm] -> 1,2-Diacyl-sn-glycerol (dioctadecanoyl, n-C18:0) [cytosol]. 1,2 diacylglycerol transport via flipping (periplasm to cytoplasm, n-C18:0), no gene assigned.
- 1,2-Diacyl-sn-glycerol (dioctadec-11-enoyl, n-C18:1) [periplasm] -> 1,2-Diacyl-sn-glycerol (dioctadec-11-enoyl, n-C18:1) [cytosol]. 1,2 diacylglycerol transport via flipping (periplasm to cytoplasm, n-C18:1), no gene assigned.
- 2-Acyl-sn-glycero-3-phosphoethanolamine (n-C12:0) [periplasm] -> 2-Acyl-sn-glycero-3-phosphoethanolamine (n-C12:0) [cytosol]. 2-Acyl-sn-glycero-3-phosphoethanolamine (n-C12:0) transporter via facilitated diffusion (periplasm), no gene assigned.
- 2-Acyl-sn-glycero-3-phosphoethanolamine (n-C14:0) [periplasm] -> 2-Acyl-sn-glycero-3-phosphoethanolamine (n-C14:0) [cytosol]. 2-Acyl-sn-glycero-3-phosphoethanolamine (n-C14:0) transporter via facilitated diffusion (periplasm), no gene assigned.
- 2-Acyl-sn-glycero-3-phosphoethanolamine (n-C14:1) [periplasm] -> 2-Acyl-sn-glycero-3-phosphoethanolamine (n-C14:1) [cytosol]. 2-Acyl-sn-glycero-3-phosphoethanolamine (n-C14:1) transporter via facilitated diffusion (periplasm), no gene assigned.
- 2-Acyl-sn-glycero-3-phosphoglycerol (n-C12:0) [periplasm] -> 2-Acyl-sn-glycero-3-phosphoglycerol (n-C12:0) [cytosol]. 2-Acyl-sn-glycero-3-phosphoglycerol (n-C12:0) transporter via facilitated diffusion (periplasm), no gene assigned.
- 2-Acyl-sn-glycero-3-phosphoglycerol (n-C14:0) [periplasm] -> 2-Acyl-sn-glycero-3-phosphoglycerol (n-C14:0) [cytosol]. 2-Acyl-sn-glycero-3-phosphoglycerol (n-C14:0) transporter via facilitated diffusion (periplasm), no gene assigned.
- 2-Acyl-sn-glycero-3-phosphoglycerol (n-C14:1) [periplasm] -> 2-Acyl-sn-glycero-3-phosphoglycerol (n-C14:1) [cytosol]. 2-Acyl-sn-glycero-3-phosphoglycerol (n-C14:1) transporter via facilitated diffusion (periplasm), no gene assigned.
- 2-Acyl-sn-glycero-3-phosphoglycerol (n-C16:0) [periplasm] -> 2-Acyl-sn-glycero-3-phosphoglycerol (n-C16:0) [cytosol]. 2-Acyl-sn-glycero-3-phosphoglycerol (n-C16:0) transporter via facilitated diffusion (periplasm), no gene assigned.
- 2-Acyl-sn-glycero-3-phosphoglycerol (n-C16:1) [periplasm] -> 2-Acyl-sn-glycero-3-phosphoglycerol (n-C16:1) [cytosol]. 2-Acyl-sn-glycero-3-phosphoglycerol (n-C16:1) transporter via facilitated diffusion (periplasm), no gene assigned.
- 2-Acyl-sn-glycero-3-phosphoglycerol (n-C18:0) [periplasm] -> 2-Acyl-sn-glycero-3-phosphoglycerol (n-C18:0) [cytosol]. 2-Acyl-sn-glycero-3-phosphoglycerol (n-C18:0) transporter via facilitated diffusion (periplasm), no gene assigned.
- 2-Acyl-sn-glycero-3-phosphoglycerol (n-C18:1) [periplasm] -> 2-Acyl-sn-glycero-3-phosphoglycerol (n-C18:1) [cytosol]. 2-Acyl-sn-glycero-3-phosphoglycerol (n-C18:1) transporter via facilitated diffusion (periplasm), no gene assigned.
- H+ [periplasm] + 3,4-Dihydroxybenzoate [periplasm] <-> H+ [cytosol] + 3,4-Dihydroxybenzoate [cytosol]. 3,4DHBZ1t LPAREN pp RPAREN, encoded by INE78_RS20860.
- H+ [periplasm] + 3-Oxoadipate [periplasm] <-> H+ [cytosol] + 3-Oxoadipate [cytosol]. 3OXOADPt LPAREN pp RPAREN, no gene assigned.
- H+ [periplasm] + 4-Hydroxyphenylacetate [periplasm] -> H+ [cytosol] + 4-Hydroxyphenylacetate [cytosol]. 4 hydroxyphenylacetate transport in via proton symport periplasm, no gene assigned.
- Adenosine [periplasm] + H+ [periplasm] <-> Adenosine [cytosol] + H+ [cytosol]. Adenosine transport in via proton symport (periplasm), encoded by WP_007212810.1.
- ATP [cytosol] + H2O [cytosol] + D-Alanyl-D-alanine [periplasm] -> ADP [cytosol] + D-Alanyl-D-alanine [cytosol] + H+ [cytosol] + Phosphate [cytosol]. D-alanyl-D-alanine (DalaDala) transport via ABC system (periplasm), no gene assigned.
- Agmatine [cytosol] + L-Arginine [periplasm] <-> L-Arginine [cytosol] + Agmatine [periplasm]. Arginine/agmatine antiport (periplasm), no gene assigned.
- Arsenite [cytosol] + Sodium [periplasm] -> Sodium [cytosol] + Arsenite [periplasm]. Arsenite transporter via sodium antiport (periplasm), no gene assigned.
- H+ [periplasm] + Arsenate [periplasm] <-> Arsenate [cytosol] + H+ [cytosol]. Arsenate reversible transport via symport (periplasm), encoded by WP_007217446.1.
- L-Aspartate [periplasm] + 2 H+ [periplasm] -> L-Aspartate [cytosol] + 2 H+ [cytosol]. Aspartate transport via proton symport (2 H) (periplasm), encoded by INE78_RS14615.
- L-Aspartate [periplasm] + H+ [periplasm] -> L-Aspartate [cytosol] + H+ [cytosol]. L-aspartate transport in via proton symport (periplasm), encoded by WP_029426876.1.
- Butyrate (n-C4:0) [periplasm] + H+ [periplasm] <-> Butyrate (n-C4:0) [cytosol] + H+ [cytosol]. Butyrate transport via proton symport, reversible (periplasm), no gene assigned.
- Cadmium [cytosol] + H+ [periplasm] + Potassium [periplasm] -> H+ [cytosol] + Potassium [cytosol] + Cadmium [periplasm]. Cadmium (Cd+2) transport out via proton antiport (periplasm), encoded by INE78_RS03830 and WP_029428059.1 and WP_029428060.1 and WP_029428061.1.
- CO2 [periplasm] <-> CO2 [cytosol]. CO2 transporter via diffusion (periplasm), spontaneous (no gene).
- Co2+ [cytosol] + H+ [periplasm] + Potassium [periplasm] -> H+ [cytosol] + Potassium [cytosol] + Co2+ [periplasm]. Cobalt transport out via proton antiporter (periplasm), encoded by INE78_RS03830 and WP_029428059.1 and WP_029428060.1 and WP_029428061.1.
- Cytidine [periplasm] + H+ [periplasm] <-> Cytidine [cytosol] + H+ [cytosol]. Cytidine transport in via proton symport (periplasm), encoded by WP_007212810.1.
- Deoxyadenosine [periplasm] + H+ [periplasm] -> Deoxyadenosine [cytosol] + H+ [cytosol]. Deoxyadenosine transport in via proton symport (periplasm), encoded by WP_007212810.1.
- H+ [periplasm] + D Arabinose [cytosol] -> H+ [cytosol] + D Arabinose [periplasm]. D-arabinose transport via proton antiport (periplasm), encoded by araJ or WP_022210480.1 or WP_029428581.1.
- Deoxycytidine [periplasm] + H+ [periplasm] -> Deoxycytidine [cytosol] + H+ [cytosol]. Deoxycytidine transport in via proton symport (periplasm), encoded by WP_007212810.1.
- Deoxyguanosine [periplasm] + H+ [periplasm] -> Deoxyguanosine [cytosol] + H+ [cytosol]. Deoxyguanosine transport in via proton symport (periplasm), encoded by WP_007212810.1.
- Deoxyinosine [periplasm] + H+ [periplasm] -> Deoxyinosine [cytosol] + H+ [cytosol]. Deoxyinosine transport in via proton symport (periplasm), encoded by WP_007212810.1.
- Deoxyuridine [periplasm] + H+ [periplasm] -> Deoxyuridine [cytosol] + H+ [cytosol]. Deoxyuridine transport in via proton symport (periplasm), encoded by WP_007212810.1.
- Ethanol [periplasm] <-> Ethanol [cytosol]. Ethanol reversible transport via diffusion (periplasm), spontaneous (no gene).
- ATP [cytosol] + CoA [cytosol] + H+ [periplasm] + Isobutyrate [periplasm] -> AMP [cytosol] + H+ [cytosol] + Diphosphate [cytosol] + Isobutyryl-CoA [cytosol]. Fatty-acid--CoA ligase (isobutanoate transport via vectoral Co-A coupling), encoded by WP_029426751.1.
- ATP [cytosol] + CoA [cytosol] + Butyrate (n-C4:0) [periplasm] + H+ [periplasm] -> AMP [cytosol] + Butanoyl-CoA [cytosol] + H+ [cytosol] + Diphosphate [cytosol]. Fatty-acid--CoA ligase (butanoate transport via vectoral Co-A coupling), encoded by WP_029426751.1.
- ATP [cytosol] + CoA [cytosol] + H+ [periplasm] + 3-Methylbutanoic acid [periplasm] -> AMP [cytosol] + H+ [cytosol] + Diphosphate [cytosol] + Isovaleryl-CoA [cytosol]. Fatty-acid--CoA ligase (isovalerate transport via vectoral Co-A coupling), encoded by WP_029426751.1.
- GTP [cytosol] + H2O [cytosol] + Fe3+ [periplasm] -> Fe3+ [cytosol] + GDP [cytosol] + H+ [cytosol] + Phosphate [cytosol]. Iron (III) transport via ABC system (GTP) (periplasm), encoded by WP_007211200.1.
- ATP [cytosol] + Enterochelin [cytosol] + H2O [cytosol] -> ADP [cytosol] + H+ [cytosol] + Phosphate [cytosol] + Enterochelin [periplasm]. Enterochelin transport2 via ABC system periplasm, encoded by WP_029427523.1.
- Formate [cytosol] -> Formate [periplasm]. Formate transport via diffusion (cytoplasm to periplasm), no gene assigned.
- Phosphoenolpyruvate [cytosol] + D-Fructose [periplasm] -> D-Fructose 1-phosphate [cytosol] + Pyruvate [cytosol]. D-fructose transport via PEP:Pyr PTS (periplasm), no gene assigned.
- L-Fucose [periplasm] + H+ [periplasm] <-> L-Fucose [cytosol] + H+ [cytosol]. L-fucose transport via proton symport (periplasm), encoded by fucP.
- Fumarate [periplasm] + 2 H+ [periplasm] -> Fumarate [cytosol] + 2 H+ [cytosol]. Fumarate transport via proton symport (2 H) (periplasm), encoded by INE78_RS14615.
- D-Galactose [periplasm] + H+ [periplasm] -> D-Galactose [cytosol] + H+ [cytosol]. D-galactose transport in via proton symport (periplasm), encoded by WP_026367882.1.
- D-Galacturonate [periplasm] + H+ [periplasm] <-> D-Galacturonate [cytosol] + H+ [cytosol]. D-galacturonate transport via proton symport, reversible (periplasm), encoded by INE78_RS26185.
- D-Glucose [periplasm] + H+ [periplasm] -> D-Glucose [cytosol] + H+ [cytosol]. D-glucose transport in via proton symport (periplasm), encoded by WP_026367882.1.
- D-Glucuronate [periplasm] + H+ [periplasm] <-> D-Glucuronate [cytosol] + H+ [cytosol]. D-glucuronate transport via proton symport, reversible (periplasm), encoded by INE78_RS26185.
- 4-Aminobutanoate [cytosol] + L-Glutamate [periplasm] <-> L-Glutamate [cytosol] + 4-Aminobutanoate [periplasm]. 4-aminobutyrate/glutamate antiport (periplasm), encoded by gadC.
- L-Glutamate [periplasm] + H+ [periplasm] <-> L-Glutamate [cytosol] + H+ [cytosol]. L-glutamate transport via proton symport, reversible (periplasm), encoded by WP_029426876.1.
- Phosphate [cytosol] + Glycerol 3-phosphate [periplasm] -> Glycerol 3-phosphate [cytosol] + Phosphate [periplasm]. Glycerol-3-phosphate : phosphate antiporter (periplasm), encoded by WP_029428436.1.
- Glycerol [cytosol] <-> Glycerol [periplasm]. Glycerol transport via channel (periplasm), spontaneous (no gene).
- Guanosine [periplasm] + H+ [periplasm] -> Guanosine [cytosol] + H+ [cytosol]. Guanosine transport in via proton symport (periplasm), encoded by WP_007212810.1.
- H2O [periplasm] <-> H2O [cytosol]. H2O transport via diffusion (periplasm), spontaneous (no gene).
- H2 [periplasm] <-> H2 [cytosol]. Hydrogen transport diffusion (periplasm), spontaneous (no gene).
- H+ [periplasm] + Hexanoate (n-C6:0) [periplasm] <-> H+ [cytosol] + Hexanoate (n-C6:0) [cytosol]. Hexanoate transport via proton symport, reversible (periplasm), no gene assigned.
- Myo-Inositol [periplasm] + Sodium [periplasm] -> Myo-Inositol [cytosol] + Sodium [cytosol]. Na+/myo-inositol symporter (periplasm), encoded by WP_029426470.1.
- H+ [periplasm] + Inosine [periplasm] <-> H+ [cytosol] + Inosine [cytosol]. Inosine transport in via proton symport (periplasm), encoded by WP_007212810.1.
- ATP [cytosol] + H2O [cytosol] + KDO(2)-lipid IV(A) [cytosol] -> ADP [cytosol] + H+ [cytosol] + Phosphate [cytosol] + KDO(2)-lipid IV(A) [periplasm]. KDO(2)-lipid IV A transport via ABC system (periplasm), encoded by INE78_RS06100 or WP_029428169.1.
- L-alanine-D-glutamate [periplasm] + H+ [periplasm] -> L-alanine-D-glutamate [cytosol] + H+ [cytosol]. L-alanyl-D-glutamate transport in via proton symport (periplasm), encoded by INE78_RS16120 or WP_029427118.1 or WP_029428076.1.
- L-alanine-L-glutamate [periplasm] + H+ [periplasm] -> L-alanine-L-glutamate [cytosol] + H+ [cytosol]. L-alanyl-L-glutamate transport in via proton symport (periplasm), encoded by INE78_RS16120 or WP_029427118.1 or WP_029428076.1.
- Lactose [cytosol] + H+ [periplasm] -> H+ [cytosol] + Lactose [periplasm]. Lactose transport via proton aniport (periplasm), encoded by araJ or WP_029428581.1.
- H+ [periplasm] + L-Lyxose [periplasm] -> H+ [cytosol] + L-Lyxose [cytosol]. L-Lyxose transport via proton symport (periplasm), encoded by WP_025725753.1.
- 2 H+ [periplasm] + L-Malate [periplasm] -> 2 H+ [cytosol] + L-Malate [cytosol]. Malate transport via proton symport (2 H) (periplasm), encoded by INE78_RS14615.
- Melibiose [cytosol] + H+ [periplasm] -> H+ [cytosol] + Melibiose [periplasm]. Melibiose transport in via antiport (periplasm), encoded by araJ or WP_029428581.1.
- Methanol [periplasm] <-> Methanol [cytosol]. Methanol reversible transport via diffusion (periplasm), spontaneous (no gene).
- ATP [cytosol] + H2O [cytosol] + Methanesulfonate [periplasm] -> ADP [cytosol] + H+ [cytosol] + Methanesulfonate [cytosol] + Phosphate [cytosol]. Methanesulfonate transport via ABC system (periplasm), no gene assigned.
- Nickel [cytosol] + H+ [periplasm] + Potassium [periplasm] -> H+ [cytosol] + Potassium [cytosol] + Nickel [periplasm]. Nickel transport out via antiport (periplasm), encoded by INE78_RS03830 and WP_029428059.1 and WP_029428060.1 and WP_029428061.1.
- H+ [periplasm] + Nitrate [periplasm] -> H+ [cytosol] + Nitrate [cytosol]. Nitrate transport in via proton symport (periplasm), no gene assigned.
- ATP [cytosol] + H2O [cytosol] + 1,2-didodecanoyl-sn-glycerol 3-phosphate [cytosol] -> ADP [cytosol] + H+ [cytosol] + Phosphate [cytosol] + 1,2-didodecanoyl-sn-glycerol 3-phosphate [periplasm]. Phosphatidate transport via ABC system (n-C12:0, periplasm), encoded by INE78_RS06100 or WP_029428169.1.
- ATP [cytosol] + H2O [cytosol] + 1,2-ditetradecanoyl-sn-glycerol 3-phosphate [cytosol] -> ADP [cytosol] + H+ [cytosol] + Phosphate [cytosol] + 1,2-ditetradecanoyl-sn-glycerol 3-phosphate [periplasm]. Phosphatidate transport via ABC system (n-C14:0, periplasm), encoded by INE78_RS06100 or WP_029428169.1.
- ATP [cytosol] + H2O [cytosol] + 1,2-ditetradec-7-enoyl-sn-glycerol 3-phosphate [cytosol] -> ADP [cytosol] + H+ [cytosol] + Phosphate [cytosol] + 1,2-ditetradec-7-enoyl-sn-glycerol 3-phosphate [periplasm]. Phosphatidate transport via ABC system (n-C14:1, periplasm), encoded by INE78_RS06100 or WP_029428169.1.
- ATP [cytosol] + H2O [cytosol] + 1,2-dihexadecanoyl-sn-glycerol 3-phosphate [cytosol] -> ADP [cytosol] + H+ [cytosol] + Phosphate [cytosol] + 1,2-dihexadecanoyl-sn-glycerol 3-phosphate [periplasm]. Phosphatidate transport via ABC system (n-C16:0, periplasm), encoded by INE78_RS06100 or WP_029428169.1.
- ATP [cytosol] + H2O [cytosol] + 1,2-dihexadec-9-enoyl-sn-glycerol 3-phosphate [cytosol] -> ADP [cytosol] + H+ [cytosol] + Phosphate [cytosol] + 1,2-dihexadec-9-enoyl-sn-glycerol 3-phosphate [periplasm]. Phosphatidate transport via ABC system (n-C16:1, periplasm), encoded by INE78_RS06100 or WP_029428169.1.
- ATP [cytosol] + H2O [cytosol] + 1,2-dioctadecanoyl-sn-glycerol 3-phosphate [cytosol] -> ADP [cytosol] + H+ [cytosol] + Phosphate [cytosol] + 1,2-dioctadecanoyl-sn-glycerol 3-phosphate [periplasm]. Phosphatidate transport via ABC system (n-C18:0, periplasm), encoded by INE78_RS06100 or WP_029428169.1.
- ATP [cytosol] + H2O [cytosol] + 1,2-dioctadec-11-enoyl-sn-glycerol 3-phosphate [cytosol] -> ADP [cytosol] + H+ [cytosol] + Phosphate [cytosol] + 1,2-dioctadec-11-enoyl-sn-glycerol 3-phosphate [periplasm]. Phosphatidate transport via ABC system (n-C18:1, periplasm), encoded by INE78_RS06100 or WP_029428169.1.
- Sodium [periplasm] + Phenylacetic acid [periplasm] <-> Sodium [cytosol] + Phenylacetic acid [cytosol]. Phenylacetic acid transport via sodium symport MSF, no gene assigned.
- ATP [cytosol] + H2O [cytosol] + Phosphatidylethanolamine (didodecanoyl, n-C12:0) [cytosol] -> ADP [cytosol] + H+ [cytosol] + Phosphate [cytosol] + Phosphatidylethanolamine (didodecanoyl, n-C12:0) [periplasm]. Phosphatidylethanolamine transport via ABC system (n-C12:0, periplasm), encoded by INE78_RS06100 or WP_029428169.1.
- ATP [cytosol] + H2O [cytosol] + Phosphatidylethanolamine (ditetradecanoyl, n-C14:0) [cytosol] -> ADP [cytosol] + H+ [cytosol] + Phosphate [cytosol] + Phosphatidylethanolamine (ditetradecanoyl, n-C14:0) [periplasm]. Phosphatidylethanolamine transport via ABC system (n-C14:0, periplasm), encoded by INE78_RS06100 or WP_029428169.1.
- ATP [cytosol] + H2O [cytosol] + Phosphatidylethanolamine (ditetradec-7-enoyl, n-C14:1) [cytosol] -> ADP [cytosol] + H+ [cytosol] + Phosphate [cytosol] + Phosphatidylethanolamine (ditetradec-7-enoyl, n-C14:1) [periplasm]. Phosphatidylethanolamine transport via ABC system (n-C14:1, periplasm), encoded by INE78_RS06100 or WP_029428169.1.
- ATP [cytosol] + H2O [cytosol] + Phosphatidylethanolamine (dihexadecanoyl, n-C16:0) [cytosol] -> ADP [cytosol] + H+ [cytosol] + Phosphate [cytosol] + Phosphatidylethanolamine (dihexadecanoyl, n-C16:0) [periplasm]. Phosphatidylethanolamine transport via ABC system (n-C16:0, periplasm), encoded by INE78_RS06100 or WP_029428169.1.
- ATP [cytosol] + H2O [cytosol] + Phosphatidylethanolamine (dihexadec-9enoyl, n-C16:1) [cytosol] -> ADP [cytosol] + H+ [cytosol] + Phosphate [cytosol] + Phosphatidylethanolamine (dihexadec-9enoyl, n-C16:1) [periplasm]. Phosphatidylethanolamine transport via ABC system (n-C16:1, periplasm), encoded by INE78_RS06100 or WP_029428169.1.
- ATP [cytosol] + H2O [cytosol] + Phosphatidylethanolamine (dioctadecanoyl, n-C18:0) [cytosol] -> ADP [cytosol] + H+ [cytosol] + Phosphate [cytosol] + Phosphatidylethanolamine (dioctadecanoyl, n-C18:0) [periplasm]. Phosphatidylethanolamine transport via ABC system (n-C18:0, periplasm), encoded by INE78_RS06100 or WP_029428169.1.
- ATP [cytosol] + H2O [cytosol] + Phosphatidylethanolamine (dioctadec-11-enoyl, n-C18:1) [cytosol] -> ADP [cytosol] + H+ [cytosol] + Phosphate [cytosol] + Phosphatidylethanolamine (dioctadec-11-enoyl, n-C18:1) [periplasm]. Phosphatidylethanolamine transport via ABC system (n-C18:1, periplasm), encoded by INE78_RS06100 or WP_029428169.1.
- ATP [cytosol] + H2O [cytosol] + Phosphatidylglycerol (didodecanoyl, n-C12:0) [cytosol] -> ADP [cytosol] + H+ [cytosol] + Phosphate [cytosol] + Phosphatidylglycerol (didodecanoyl, n-C12:0) [periplasm]. Phosphatidylglycerol transport via ABC system (n-C12:0, periplasm), encoded by INE78_RS06100 or WP_029428169.1.
- ATP [cytosol] + H2O [cytosol] + Phosphatidylglycerol (ditetradecanoyl, n-C14:0) [cytosol] -> ADP [cytosol] + H+ [cytosol] + Phosphate [cytosol] + Phosphatidylglycerol (ditetradecanoyl, n-C14:0) [periplasm]. Phosphatidylglycerol transport via ABC system (n-C14:0, periplasm), encoded by INE78_RS06100 or WP_029428169.1.
- ATP [cytosol] + H2O [cytosol] + Phosphatidylglycerol (ditetradec-7-enoyl, n-C14:1) [cytosol] -> ADP [cytosol] + H+ [cytosol] + Phosphate [cytosol] + Phosphatidylglycerol (ditetradec-7-enoyl, n-C14:1) [periplasm]. Phosphatidylglycerol transport via ABC system (n-C14:1, periplasm), encoded by INE78_RS06100 or WP_029428169.1.
- ATP [cytosol] + H2O [cytosol] + Phosphatidylglycerol (dihexadecanoyl, n-C16:0) [cytosol] -> ADP [cytosol] + H+ [cytosol] + Phosphate [cytosol] + Phosphatidylglycerol (dihexadecanoyl, n-C16:0) [periplasm]. Phosphatidylglycerol transport via ABC system (n-C16:0, periplasm), encoded by INE78_RS06100 or WP_029428169.1.
- ATP [cytosol] + H2O [cytosol] + Phosphatidylglycerol (dihexadec-9-enoyl, n-C16:1) [cytosol] -> ADP [cytosol] + H+ [cytosol] + Phosphate [cytosol] + Phosphatidylglycerol (dihexadec-9-enoyl, n-C16:1) [periplasm]. Phosphatidylglycerol transport via ABC system (n-C16:1, periplasm), encoded by INE78_RS06100 or WP_029428169.1.
- ATP [cytosol] + H2O [cytosol] + Phosphatidylglycerol (dioctadecanoyl, n-C18:0) [cytosol] -> ADP [cytosol] + H+ [cytosol] + Phosphate [cytosol] + Phosphatidylglycerol (dioctadecanoyl, n-C18:0) [periplasm]. Phosphatidylglycerol transport via ABC system (n-C18:0, periplasm), encoded by INE78_RS06100 or WP_029428169.1.
- ATP [cytosol] + H2O [cytosol] + Phosphatidylglycerol (dioctadec-11-enoyl, n-C18:1) [cytosol] -> ADP [cytosol] + H+ [cytosol] + Phosphate [cytosol] + Phosphatidylglycerol (dioctadec-11-enoyl, n-C18:1) [periplasm]. Phosphatidylglycerol transport via ABC system (n-C18:1, periplasm), encoded by INE78_RS06100 or WP_029428169.1.
- ATP [cytosol] + H2O [cytosol] + Phosphatidylglycerophosphate (didodecanoyl, n-C12:0) [cytosol] -> ADP [cytosol] + H+ [cytosol] + Phosphate [cytosol] + Phosphatidylglycerophosphate (didodecanoyl, n-C12:0) [periplasm]. Phosphatidylglycerophosphate transport via ABC system (n-C12:0, periplasm), encoded by INE78_RS06100 or WP_029428169.1.
- ATP [cytosol] + H2O [cytosol] + Phosphatidylglycerophosphate (ditetradecanoyl, n-C14:0) [cytosol] -> ADP [cytosol] + H+ [cytosol] + Phosphate [cytosol] + Phosphatidylglycerophosphate (ditetradecanoyl, n-C14:0) [periplasm]. Phosphatidylglycerophosphate transport via ABC system (n-C14:0, periplasm), encoded by INE78_RS06100 or WP_029428169.1.
- ATP [cytosol] + H2O [cytosol] + Phosphatidylglycerophosphate (dihexadecanoyl, n-C16:0) [cytosol] -> ADP [cytosol] + H+ [cytosol] + Phosphate [cytosol] + Phosphatidylglycerophosphate (dihexadecanoyl, n-C16:0) [periplasm]. Phosphatidylglycerophosphate transport via ABC system (n-C16:0, periplasm), encoded by INE78_RS06100 or WP_029428169.1.
- ATP [cytosol] + H2O [cytosol] + Phosphatidylglycerophosphate (dihexadec-9-enoyl, n-C16:1) [cytosol] -> ADP [cytosol] + H+ [cytosol] + Phosphate [cytosol] + Phosphatidylglycerophosphate (dihexadec-9-enoyl, n-C16:1) [periplasm]. Phosphatidylglycerophosphate transport via ABC system (n-C16:1, periplasm), encoded by INE78_RS06100 or WP_029428169.1.
- ATP [cytosol] + H2O [cytosol] + Phosphatidylglycerophosphate (dioctadecanoyl, n-C18:0) [cytosol] -> ADP [cytosol] + H+ [cytosol] + Phosphate [cytosol] + Phosphatidylglycerophosphate (dioctadecanoyl, n-C18:0) [periplasm]. Phosphatidylglycerophosphate transport via ABC system (n-C18:0, periplasm), encoded by INE78_RS06100 or WP_029428169.1.
- ATP [cytosol] + H2O [cytosol] + Phosphatidylglycerophosphate (dioctadec-11-enoyl, n-C18:1) [cytosol] -> ADP [cytosol] + H+ [cytosol] + Phosphate [cytosol] + Phosphatidylglycerophosphate (dioctadec-11-enoyl, n-C18:1) [periplasm]. Phosphatidylglycerophosphate transport via ABC system (n-C18:1, periplasm), encoded by INE78_RS06100 or WP_029428169.1.
- 3 Sodium [periplasm] + Phosphate [periplasm] -> 3 Sodium [cytosol] + Phosphate [cytosol]. Phosphate transport in via three Na+ symporter (periplasm), encoded by INE78_RS02165.
- H2O [cytosol] + Diphosphate [cytosol] -> 2 Phosphate [cytosol] + H+ [periplasm]. Inorganic diphosphatase (one proton translocation) (periplasm) (EC 3.6.1.1), encoded by WP_029426106.1.
- Sodium [periplasm] + Propionate (n-C3:0) [periplasm] -> Sodium [cytosol] + Propionate (n-C3:0) [cytosol]. Na+/Propionate symporter (periplasm), no gene assigned.
- ATP [cytosol] + H2O [cytosol] + L-Prolinylglycine [periplasm] -> ADP [cytosol] + H+ [cytosol] + Phosphate [cytosol] + L-Prolinylglycine [cytosol]. L-Prolinylglycine (Pro-Gly) transport via ABC system (periplasm), no gene assigned.
- H+ [periplasm] + L-Rhamnose [periplasm] -> H+ [cytosol] + L-Rhamnose [cytosol]. L-rhamnose transport via proton symport (periplasm), encoded by WP_025725753.1.
- ATP [cytosol] + H2O [cytosol] + Salmochelin-S4 [cytosol] -> ADP [cytosol] + H+ [cytosol] + Phosphate [cytosol] + Salmochelin-S4 [periplasm]. Salmochelin S4 transport via ABC system periplasm, encoded by WP_029427523.1.
- 2 H+ [periplasm] + Succinate [periplasm] -> 2 H+ [cytosol] + Succinate [cytosol]. Succinate transport via proton symport (2 H) (periplasm), encoded by INE78_RS14615.
- D-tartrate [periplasm] <-> D-tartrate [cytosol]. D Tartrate facilitated transport periplasm, no gene assigned.
- H+ [periplasm] + Thymidine [periplasm] <-> H+ [cytosol] + Thymidine [cytosol]. Thymidine transport in via proton symport (periplasm), encoded by WP_007212810.1.
- Toluene [periplasm] <-> Toluene [cytosol]. Toluene transport via diffusion, no gene assigned.
- H+ [periplasm] + 4-Hydroxybenzoate [periplasm] <-> 4-Hydroxybenzoate [cytosol] + H+ [cytosol]. UHBZ1t LPAREN pp RPAREN, encoded by INE78_RS20860.
- Urea [periplasm] <-> Urea [cytosol]. Urea transport via facilitate diffusion (periplasm), encoded by INE78_RS08345.
- H+ [periplasm] + Uridine [periplasm] <-> H+ [cytosol] + Uridine [cytosol]. Uridine transport in via proton symport (periplasm), encoded by WP_007212810.1.
- H+ [periplasm] + Xanthosine [periplasm] <-> H+ [cytosol] + Xanthosine [cytosol]. Xanthosine transport via proton symport (periplasm), encoded by WP_007212810.1.
- H+ [periplasm] + D-Xylose [periplasm] -> H+ [cytosol] + D-Xylose [cytosol]. D-xylose transport in via proton symport (periplasm), encoded by INE78_RS24590 or WP_007218457.1 or INE78_RS02720.
- Zinc [cytosol] + H+ [periplasm] + Potassium [periplasm] -> H+ [cytosol] + Potassium [cytosol] + Zinc [periplasm]. Zinc transport out via antiport (periplasm), encoded by INE78_RS03830 and WP_029428059.1 and WP_029428060.1 and WP_029428061.1.
- L-Arabinose [periplasm] + H+ [periplasm] <-> L-Arabinose [cytosol] + H+ [cytosol]. L-arabinose transport via proton symport (periplasm), no gene assigned.
- L-Arabinose [cytosol] + H+ [periplasm] -> H+ [cytosol] + L-Arabinose [periplasm]. L-arabinose transport via proton antiport (periplasm), encoded by araJ or WP_029428581.1.
- ATP [cytosol] + H2O [cytosol] + L-Cysteine [periplasm] -> ADP [cytosol] + L-Cysteine [cytosol] + H+ [cytosol] + Phosphate [cytosol]. L-cysteine uptake via ABC system (periplasm) (EC 3.6.3.21), no gene assigned.
- L-Cysteine [cytosol] -> L-Cysteine [periplasm]. L-cysteine export via facilitated transport, encoded by WP_029426331.1.
- GTP [cytosol] + H2O [cytosol] + Fe2+ [periplasm] -> Fe2+ [cytosol] + GDP [cytosol] + H+ [cytosol] + Phosphate [cytosol]. Iron (II) transport via ABC system (GTP) (periplasm), encoded by WP_007211200.1.
- Fe2+ [cytosol] + H+ [periplasm] + Potassium [periplasm] -> H+ [cytosol] + Potassium [cytosol] + Fe2+ [periplasm]. Iron(II) transport out via antiport (periplasm), encoded by INE78_RS03830 and WP_029428059.1 and WP_029428060.1 and WP_029428061.1.
- H+ [cytosol] + Indole [cytosol] -> H+ [periplasm] + Indole [periplasm]. Indole transport via proton symport, irreversible (periplasm), encoded by INE78_RS27120 or WP_029426170.1 or (WP_007212270.1 and INE78_RS27120).
- H+ [periplasm] + Indole [periplasm] <-> H+ [cytosol] + Indole [cytosol]. Indole transport via proton symport, reversible (periplasm), no gene assigned.

Subsystem: Transport, Inner Membrane